One subsystem of KBase model GCF_000517565.1, a genome-scale metabolic model of Desulfurella acetivorans A63: 44 reactions and 9 genes.
The model file names no subsystems; reactions are grouped by the subsystem or pathway that their identifiers have in BiGG, VMH, KEGG or MetaCyc, so a group may be only a fragment of its pathway.

reaction | equation | compartment | EC | gene rule | PMID
CDP-diacylglycerol synthetase (n-C14:1) | CTP + 1,2-ditetradec-7-enoyl-sn-glycerol 3-phosphate ⇌ PPi + H+ + CDP-1,2-ditetradec-7-enoylglycerol | cytosol | 2.7.7.41 | DESACE_RS05200 | -
Phosphatidylglycerol synthase (n-C14:1) | Glycerol-3-phosphate + CDP-1,2-ditetradec-7-enoylglycerol ⇌ CMP + Phosphatidylglycerophosphate ditetradec-7-enoyl | cytosol | 2.7.8.5 | DESACE_RS00725 and DESACE_RS05170 | -
phosphatidylglycerol phosphate phosphatase (n-C14:1) | H2O + Phosphatidylglycerophosphate ditetradec-7-enoyl → Phosphate + H+ + Phosphatidylglycerol ditetradec-7-enoyl | cytosol | 3.1.3.27 | DESACE_RS07140 | -
Phosphatidylserine syntase (n-C14:1) | L-Serine + CDP-1,2-ditetradec-7-enoylglycerol → CMP + 2 H+ + phosphatidylserine ditetradec-7-enoyl | cytosol | 2.7.8.8 | DESACE_RS01350 | -
Phosphatidylserine decarboxylase (n-C14:1) | 2 H+ + phosphatidylserine ditetradec-7-enoyl ⇌ CO2 + phosphatidylethanolamine ditetradec-7-enoyl | cytosol | 4.1.1.65 | DESACE_RS01355 | -
sn-Glycerol-3-phosphate:NADP+ 2-oxidoreductase | NADP + Glycerol-3-phosphate ⇌ NADPH + H+ + Glycerone-phosphate | cytosol | 1.1.1.94 | DESACE_RS00545 | -
sn-Glycerol-3-phosphate:NAD+ 2-oxidoreductase | NAD + Glycerol-3-phosphate ⇌ NADH + H+ + Glycerone-phosphate | cytosol | 1.1.1.8, 1.1.1.94 | DESACE_RS00545 | -
glycerol-3-phosphate acyltransferase (C18:0) | H+ + Glycerol-3-phosphate + Octadecanoyl-ACP → ACP + 1-octadecanoyl-sn-glycerol 3-phosphate | cytosol | 2.3.1.15 | DESACE_RS05410 and DESACE_RS03140 | -
CDP-diacylglycerol synthetase (n-C18:0) | CTP + 1,2-dioctadecanoyl-sn-glycerol 3-phosphate ⇌ PPi + H+ + CDP-1,2-dioctadecanoylglycerol | cytosol | 2.7.7.41 | DESACE_RS05200 | -
Phosphatidylserine syntase (n-C18:0) | L-Serine + CDP-1,2-dioctadecanoylglycerol → CMP + 2 H+ + phosphatidylserine dioctadecanoyl | cytosol | 2.7.8.8 | DESACE_RS01350 | -
Phosphatidylserine decarboxylase (n-C18:0) | 2 H+ + phosphatidylserine dioctadecanoyl ⇌ CO2 + phosphatidylethanolamine dioctadecanoyl | cytosol | 4.1.1.65 | DESACE_RS01355 | -
Phosphatidylglycerol synthase (n-C18:0) | Glycerol-3-phosphate + CDP-1,2-dioctadecanoylglycerol ⇌ CMP + Phosphatidylglycerophosphate dioctadecanoyl | cytosol | 2.7.8.5 | DESACE_RS00725 and DESACE_RS05170 | -
phosphatidylglycerol phosphate phosphatase (n-C18:0) | H2O + Phosphatidylglycerophosphate dioctadecanoyl → Phosphate + H+ + Phosphatidylglycerol dioctadecanoyl | cytosol | 3.1.3.27 | DESACE_RS07140 | -
CDP-diacylglycerol synthetase (n-C12:0) | CTP + 1,2-didodecanoyl-sn-glycerol 3-phosphate ⇌ PPi + H+ + CDP-1,2-didodecanoylglycerol | cytosol | 2.7.7.41 | DESACE_RS05200 | -
Phosphatidylserine syntase (n-C12:0) | L-Serine + CDP-1,2-didodecanoylglycerol → CMP + 2 H+ + phosphatidylserine didodecanoyl | cytosol | 2.7.8.8 | DESACE_RS01350 | -
Phosphatidylserine decarboxylase (n-C12:0) | 2 H+ + phosphatidylserine didodecanoyl ⇌ CO2 + phosphatidylethanolamine didodecanoyl | cytosol | 4.1.1.65 | DESACE_RS01355 | -
Phosphatidylglycerol synthase (n-C12:0) | Glycerol-3-phosphate + CDP-1,2-didodecanoylglycerol ⇌ CMP + Phosphatidylglycerophosphate didodecanoyl | cytosol | 2.7.8.5 | DESACE_RS00725 and DESACE_RS05170 | -
phosphatidylglycerol phosphate phosphatase (n-C14:0) | H2O + Phosphatidylglycerophosphate didodecanoyl → Phosphate + H+ + Phosphatidylglycerol didodecanoyl | cytosol | 3.1.3.27 | DESACE_RS07140 | -
glycerol-3-phosphate acyltransferase (C12:0) | Glycerol-3-phosphate + Dodecanoyl-ACP → ACP + 1-dodecanoyl-sn-glycerol 3-phosphate | cytosol | 2.3.1.15 | DESACE_RS05410 and DESACE_RS03140 | -
CDP-diacylglycerol synthetase (n-C16:1) | CTP + 1,2-dihexadec-9-enoyl-sn-glycerol 3-phosphate ⇌ PPi + H+ + CDP-1,2-dihexadec-9-enoylglycerol | cytosol | 2.7.7.41 | DESACE_RS05200 | -
Phosphatidylserine syntase (n-C16:1) | L-Serine + CDP-1,2-dihexadec-9-enoylglycerol → CMP + 2 H+ + phosphatidylserine dihexadec-9-enoyl | cytosol | 2.7.8.8 | DESACE_RS01350 | -
Phosphatidylserine decarboxylase (n-C16:1) | 2 H+ + phosphatidylserine dihexadec-9-enoyl ⇌ CO2 + phosphatidylethanolamine dihexadec-9enoyl | cytosol | 4.1.1.65 | DESACE_RS01355 | -
Phosphatidylglycerol synthase (n-C16:1) | Glycerol-3-phosphate + CDP-1,2-dihexadec-9-enoylglycerol ⇌ CMP + Phosphatidylglycerophosphate dihexadec-9-enoyl | cytosol | 2.7.8.5 | DESACE_RS00725 and DESACE_RS05170 | -
phosphatidylglycerol phosphate phosphatase (n-C16:1) | H2O + Phosphatidylglycerophosphate dihexadec-9-enoyl → Phosphate + H+ + Phosphatidylglycerol dihexadec-9-enoyl | cytosol | 3.1.3.27 | DESACE_RS07140 | -
glycerol-3-phosphate acyltransferase (C14:0) | Glycerol-3-phosphate + Myristoyl-ACP → ACP + 1-tetradecanoyl-sn-glycerol 3-phosphate | cytosol | 2.3.1.15 | DESACE_RS05410 and DESACE_RS03140 | -
glycerol-3-phosphate acyltransferase (C18:1) | 2 H+ + Glycerol-3-phosphate + Octadecenoyl-ACP → ACP + 1-octadec-11-enoyl-sn-glycerol 3-phosphate | cytosol | 2.3.1.15 | DESACE_RS05410 and DESACE_RS03140 | -
CDP-diacylglycerol synthetase (n-C18:1) | CTP + 1,2-dioctadec-11-enoyl-sn-glycerol 3-phosphate ⇌ PPi + H+ + CDP-1,2-dioctadec-11-enoylglycerol | cytosol | 2.7.7.41 | DESACE_RS05200 | -
Phosphatidylglycerol synthase (n-C18:1) | Glycerol-3-phosphate + CDP-1,2-dioctadec-11-enoylglycerol ⇌ CMP + Phosphatidylglycerophosphate dioctadec-11-enoyl | cytosol | 2.7.8.5 | DESACE_RS00725 and DESACE_RS05170 | -
phosphatidylglycerol phosphate phosphatase (n-C18:1) | H2O + Phosphatidylglycerophosphate dioctadec-11-enoyl → Phosphate + H+ + Phosphatidylglycerol dioctadec-11-enoyl | cytosol | 3.1.3.27 | DESACE_RS07140 | -
Phosphatidylserine syntase (n-C18:1) | L-Serine + CDP-1,2-dioctadec-11-enoylglycerol → CMP + 2 H+ + phosphatidylserine dioctadec-11-enoyl | cytosol | 2.7.8.8 | DESACE_RS01350 | -
Phosphatidylserine decarboxylase (n-C18:1) | 2 H+ + phosphatidylserine dioctadec-11-enoyl ⇌ CO2 + phosphatidylethanolamine dioctadec-11-enoyl | cytosol | 4.1.1.65 | DESACE_RS01355 | -
CDP-diacylglycerol synthetase (n-C16:0) | CTP + 1,2-dihexadecanoyl-sn-glycerol 3-phosphate ⇌ PPi + H+ + CDP-1,2-dihexadecanoylglycerol | cytosol | 2.7.7.41 | DESACE_RS05200 | -
Phosphatidylglycerol synthase (n-C16:0) | Glycerol-3-phosphate + CDP-1,2-dihexadecanoylglycerol ⇌ CMP + Phosphatidylglycerophosphate dihexadecanoyl | cytosol | 2.7.8.5 | DESACE_RS00725 and DESACE_RS05170 | -
phosphatidylglycerol phosphate phosphatase (n-C16:0) | H2O + Phosphatidylglycerophosphate dihexadecanoyl → Phosphate + H+ + Phosphatidylglycerol dihexadecanoyl | cytosol | 3.1.3.27 | DESACE_RS07140 | -
Phosphatidylserine syntase (n-C16:0) | L-Serine + CDP-1,2-dihexadecanoylglycerol → CMP + 2 H+ + phosphatidylserine dihexadecanoyl | cytosol | 2.7.8.8 | DESACE_RS01350 | -
Phosphatidylserine decarboxylase (n-C16:0) | 2 H+ + phosphatidylserine dihexadecanoyl ⇌ CO2 + phosphatidylethanolamine dihexadecanoyl | cytosol | 4.1.1.65 | DESACE_RS01355 | -
glycerol-3-phosphate acyltransferase (C14:1) | 2 H+ + Glycerol-3-phosphate + Tetradecenoyl-ACP → ACP + 1-tetradec-7-enoyl-sn-glycerol 3-phosphate | cytosol | 2.3.1.15 | DESACE_RS05410 and DESACE_RS03140 | -
glycerol-3-phosphate acyltransferase (C16:1) | 2 H+ + Glycerol-3-phosphate + Hexadecenoyl-ACP → ACP + 1-hexadec-9-enoyl-sn-glycerol 3-phosphate | cytosol | 2.3.1.15 | DESACE_RS05410 and DESACE_RS03140 | -
glycerol-3-phosphate acyltransferase (C16:0) | 2 H+ + Glycerol-3-phosphate + Palmitoyl-ACP → ACP + 1-hexadecanoyl-sn-glycerol 3-phosphate | cytosol | 2.3.1.15 | DESACE_RS05410 and DESACE_RS03140 | -
CDP-diacylglycerol synthetase (n-C14:0) | CTP + 1,2-ditetradecanoyl-sn-glycerol 3-phosphate ⇌ PPi + H+ + CDP-1,2-ditetradecanoylglycerol | cytosol | 2.7.7.41 | DESACE_RS05200 | -
Phosphatidylserine syntase (n-C14:0) | L-Serine + CDP-1,2-ditetradecanoylglycerol → CMP + 2 H+ + phosphatidylserine ditetradecanoyl | cytosol | 2.7.8.8 | DESACE_RS01350 | -
Phosphatidylserine decarboxylase (n-C14:0) | 2 H+ + phosphatidylserine ditetradecanoyl ⇌ CO2 + phosphatidylethanolamine ditetradecanoyl | cytosol | 4.1.1.65 | DESACE_RS01355 | -
Phosphatidylglycerol synthase (n-C14:0) | Glycerol-3-phosphate + CDP-1,2-ditetradecanoylglycerol ⇌ CMP + Phosphatidylglycerophosphate ditetradecanoyl | cytosol | 2.7.8.5 | DESACE_RS00725 and DESACE_RS05170 | -
phosphatidylglycerol phosphate phosphatase (n-C14:0) | H2O + Phosphatidylglycerophosphate ditetradecanoyl → Phosphate + H+ + Phosphatidylglycerol ditetradecanoyl | cytosol | 3.1.3.27 | DESACE_RS07140 | -

Subsystem: Glycerophospholipid metabolism